Pathway: Oxidative phosphorylation - Agrobacterium sp. RAC06
KEGG pathway agc00190
Organism: Agrobacterium sp. RAC06 (Prokaryotes > Bacteria > Alphaproteobacteria > Agrobacterium)
Derived from the reference map by orthology, which does not show that the pathway is active here.
Class: Metabolism > Energy metabolism

[Reactions]
Ubiquinone + NADH + H+ => Ubiquinol + NAD+. Ubiquinone + NADH + H+ + 4 H+ <=> Ubiquinol + NAD+ + 4 H+ (R11945, EC 7.1.1.2). Catalysed by NADH-quinone oxidoreductase subunit A: BSY240_1100; NADH-quinone oxidoreductase subunit C: nuoC (BSY240_1098).

[Other genes on the map]
BSY240_1099: NADH-quinone oxidoreductase,

[Modules complete in this genome]
Cytochrome c oxidase, cbb3-type (M00156)
NADH:quinone oxidoreductase, prokaryotes (M00144)
Succinate dehydrogenase, prokaryotes (M00149)
Cytochrome bc1 complex respiratory unit (M00151)
Cytochrome c oxidase, prokaryotes (M00155)
Cytochrome o ubiquinol oxidase (M00417)
F-type ATPase, prokaryotes and chloroplasts (M00157)
